A KEGG organism pathway
Organism: Thalassospira sp. A40-3 (Prokaryotes > Bacteria > Alphaproteobacteria > Thalassospira)
The steps and any description are KEGG's general ones. This genome's genes are matched to them by orthology.
Only part of this genome's gene assignments is listed here.

[Reaction sequence 1]
1) D-Fructose 6-phosphate => D-Glucosamine 6-phosphate. L-Glutamine + D-Fructose 6-phosphate <=> L-Glutamate + D-Glucosamine 6-phosphate (R00768, EC 2.6.1.16). Catalysed by glutamine---fructose-6-phosphate transaminase (isomerizing): glmS (IT893_05880).
2) D-Glucosamine 6-phosphate <=> alpha-D-Glucosamine 1-phosphate. alpha-D-Glucosamine 1-phosphate <=> D-Glucosamine 6-phosphate (R02060, EC 5.4.2.10). Catalysed by phosphoglucosamine mutase: IT893_11125.
3) alpha-D-Glucosamine 1-phosphate => N-Acetyl-alpha-D-glucosamine 1-phosphate. Acetyl-CoA + alpha-D-Glucosamine 1-phosphate <=> CoA + N-Acetyl-alpha-D-glucosamine 1-phosphate (R05332, EC 2.3.1.157). Catalysed by bifunctional UDP-N-acetylglucosamine pyrophosphorylase / glucosamine-1-phosphate N-acetyltransferase: glmU (IT893_05875).
4) N-Acetyl-alpha-D-glucosamine 1-phosphate => UDP-N-acetyl-alpha-D-glucosamine. UTP + N-Acetyl-alpha-D-glucosamine 1-phosphate <=> Diphosphate + UDP-N-acetyl-alpha-D-glucosamine (R00416, EC 2.7.7.23). Catalysed by bifunctional UDP-N-acetylglucosamine pyrophosphorylase / glucosamine-1-phosphate N-acetyltransferase: glmU.
5) UDP-N-acetyl-alpha-D-glucosamine => UDP-N-acetyl-3-(1-carboxyvinyl)-D-glucosamine. Phosphoenolpyruvate + UDP-N-acetyl-alpha-D-glucosamine <=> UDP-N-acetyl-3-(1-carboxyvinyl)-D-glucosamine + Orthophosphate (R00660, EC 2.5.1.7). Catalysed by UDP-N-acetylglucosamine 1-carboxyvinyltransferase: murA (IT893_14095).
6) UDP-N-acetyl-3-(1-carboxyvinyl)-D-glucosamine => UDP-N-acetylmuramate. UDP-N-acetylmuramate + NAD+ <=> UDP-N-acetyl-3-(1-carboxyvinyl)-D-glucosamine + NADH + H+ (R03191, EC 1.3.1.98). Catalysed by UDP-N-acetylmuramate dehydrogenase: murB (IT893_14550). Alternatively: UDP-N-acetylmuramate + NADP+ <=> UDP-N-acetyl-3-(1-carboxyvinyl)-D-glucosamine + NADPH + H+ (R03192, EC 1.3.1.98). Catalysed by UDP-N-acetylmuramate dehydrogenase: murB.

[Reaction sequence 2]
1) UDP-glucose => UDP-glucuronate. UDP-glucose + H2O + 2 NAD+ <=> UDP-glucuronate + 2 NADH + 2 H+ (R00286, EC 1.1.1.22). Catalysed by UDPglucose 6-dehydrogenase: IT893_06290.
2) UDP-glucuronate <=> UDP-D-galacturonate (R01385, EC 5.1.3.6). Catalysed by UDP-glucuronate 4-epimerase: IT893_14120.

[Reaction sequence 3 (genes listed for only part of it)]
1) 1,6-Anhydro-N-acetyl-beta-muramate => N-Acetylmuramic acid 6-phosphate. ATP + 1,6-Anhydro-N-acetyl-beta-muramate + H2O <=> ADP + N-Acetylmuramic acid 6-phosphate (R12755, EC 2.7.1.170). Catalysed by anhydro-N-acetylmuramic acid kinase: IT893_06485.
2) N-Acetylmuramic acid 6-phosphate => N-Acetylmuramate. Reaction R11785.
3) N-Acetylmuramate => N-Acetylmuramic acid alpha-1-phosphate. N-Acetylmuramate + ATP <=> N-Acetylmuramic acid alpha-1-phosphate + ADP (R11024, EC 2.7.1.221). Catalysed by N-acetylmuramate 1-kinase: IT893_18185.
4) N-Acetylmuramic acid alpha-1-phosphate => UDP-N-acetylmuramate. N-Acetylmuramic acid alpha-1-phosphate + UTP <=> UDP-N-acetylmuramate + Diphosphate (R11025, EC 2.7.7.99). Catalysed by N-acetyl-alpha-D-muramate 1-phosphate uridylyltransferase: IT893_18180.

[Reaction sequence 4 (genes listed for only part of it)]
1) alpha-D-Glucose => alpha-D-Glucose 6-phosphate. ATP + alpha-D-Glucose <=> ADP + alpha-D-Glucose 6-phosphate (R01786, EC 2.7.1.2). Catalysed by glucokinase: glk (IT893_12550).
2) alpha-D-Glucose 6-phosphate <=> D-Glucose 1-phosphate. Reaction R00959.
3) D-Glucose 1-phosphate <=> UDP-glucose. UTP + D-Glucose 1-phosphate <=> Diphosphate + UDP-glucose (R00289, EC 2.7.7.9). Catalysed by UTP--glucose-1-phosphate uridylyltransferase: galU (IT893_06285).

[Further reactions]
* UDP-glucuronate => UDP-D-xylose. UDP-glucuronate <=> UDP-D-xylose + CO2 (R01384, EC 4.1.1.35). Catalysed by UDP-glucuronate decarboxylase: IT893_19850.
* N-Acetyl-D-glucosamine => N-Acetyl-D-glucosamine 6-phosphate. ATP + N-Acetyl-D-glucosamine <=> ADP + N-Acetyl-D-glucosamine 6-phosphate (R01201, EC 2.7.1.59). Catalysed by N-acetylglucosamine kinase: IT893_16455.
* D-Mannose 6-phosphate <=> D-Mannose 1-phosphate (R01818, EC 5.4.2.8). Catalysed by phosphomannomutase: IT893_06295.
* UDP-glucose <=> UDP-alpha-D-galactose (R00291, EC 5.1.3.2). Catalysed by UDP-glucose 4-epimerase: galE (IT893_00135), galE (IT893_18965).
* UDP-N-acetyl-alpha-D-glucosamine <=> UDP-N-acetyl-D-mannosamine (R00420, EC 5.1.3.14). Catalysed by UDP-N-acetylglucosamine 2-epimerase (non-hydrolysing): wecB (IT893_14660).
* N-Acetyl-D-glucosamine 6-phosphate => D-Glucosamine 6-phosphate. N-Acetyl-D-glucosamine 6-phosphate + H2O <=> D-Glucosamine 6-phosphate + Acetate (R02059, EC 3.5.1.25). Catalysed by N-acetylglucosamine-6-phosphate deacetylase: nagA (IT893_08985).
* N-Acetyl-D-glucosamine => N-Acetyl-alpha-D-glucosamine 1-phosphate. N-Acetyl-D-glucosamine + ATP <=> N-Acetyl-alpha-D-glucosamine 1-phosphate + ADP (R08968, EC 2.7.1.162, 2.7.1.-). Catalysed by N-acetylmuramate 1-kinase: IT893_18185.
* Chitobiose => N-Acetyl-D-glucosamine. Chitobiose + H2O <=> 2 N-Acetyl-D-glucosamine (R00022, EC 3.2.1.52). Catalysed by beta-N-acetylhexosaminidase: nagZ (IT893_09115).
* alpha-D-Glucose 6-phosphate <=> beta-D-Fructose 6-phosphate (R02740, EC 5.3.1.9). Catalysed by glucose-6-phosphate isomerase: pgi (IT893_07580).
* alpha-D-Glucose 6-phosphate <=> D-Fructose 6-phosphate (R13199, EC 5.3.1.9). Catalysed by glucose-6-phosphate isomerase: pgi.
* D-Glucose 1-phosphate <=> CDP-glucose. CTP + D-Glucose 1-phosphate <=> Diphosphate + CDP-glucose (R00956, EC 2.7.7.33). Catalysed by glucose-1-phosphate cytidylyltransferase: rfbF (IT893_11775).
* D-Glucose 1-phosphate => dTDP-glucose. dTTP + D-Glucose 1-phosphate <=> Diphosphate + dTDP-glucose (R02328, EC 2.7.7.24). Catalysed by glucose-1-phosphate thymidylyltransferase: rfbA (IT893_05895).
* D-Mannose => D-Mannose 6-phosphate. Protein N(pi)-phospho-L-histidine + D-Mannose <=> Protein histidine + D-Mannose 6-phosphate (R02630, EC 2.7.1.191). Catalysed by mannose PTS system EIIA component: IT893_00395.
* D-Fructose => D-Fructose 6-phosphate. ATP + D-Fructose <=> ADP + D-Fructose 6-phosphate (R00760, EC 2.7.1.4). Catalysed by fructokinase: IT893_07575.

The pathway described above: Amino sugar and nucleotide sugar metabolism - Thalassospira sp. A40-3
KEGG pathway thai00520
Class: Metabolism > Glycan biosynthesis and metabolism

[Modules complete in this genome]
* UDP-GlcNAc biosynthesis, prokaryotes, Fru-6P => UDP-GlcNAc (M00909)
* UDP-MurNAc biosynthesis, Fru-6P => UDP-MurNAc (M00995)
* UDP-GlcA/GalA biosynthesis, UDP-Glc => UDP-GlcA => UDP-GalA (M00999)
